IAI1 (PaulineGHG/aucomana): thiamine salvage II
Organism: an organism or community that the file does not name
3 reactions and 4 genes.

- ATP + 5-(2-hydroxyethyl)-4-methylthiazole → H+ + ADP + 4-methyl-5-(2-phosphooxyethyl)thiazole in the cytosol. hydoxyethylthiazole kinase, encoded by (ECIAI1_2178) or (ECIAI1_0424).
- 4-amino-2-methyl-5-(diphosphooxymethyl)pyrimidine + 4-methyl-5-(2-phosphooxyethyl)thiazole + H+ → thiamine phosphate + diphosphate in the cytosol. thiamin phosphate synthase (thiamin phosphate pyrophosphorylase), encoded by ECIAI1_4208.
- thiamine phosphate + ATP → thiamine diphosphate + ADP in the cytosol. thiamin-monophosphate kinase, encoded by ECIAI1_0417.